4-sulfocatechol degradation in an organism or community that the file does not name
Subsystem of GCA_003697165.2 (dienerlab/2026_strain_course), a genome-scale metabolic model of an organism or community that the file does not name. It holds 3 reactions and 6 genes.

reaction | equation | compartment | EC | gene rule | PMID
rxn02141_c0: 3-oxoadipate:NAD+ oxidoreductase | H+ + NADH + Maleylacetate => NAD + 3-Oxoadipate | cytosol | 1.3.1.32 | CP033092_2_1142 or CP033092_2_117 or CP033092_2_2327 or CP033092_2_2393 or CP033092_2_2416 or CP033092_2_3471 | -
rxn02142_c0: 3-oxoadipate:NADP+ oxidoreductase | H+ + NADPH + Maleylacetate => NADP + 3-Oxoadipate | cytosol | 1.3.1.32 | CP033092_2_1142 or CP033092_2_117 or CP033092_2_2327 or CP033092_2_2393 or CP033092_2_2416 or CP033092_2_3471 | -
rxn16086_c0: maleylacetate reductase | H+ + NADH + 5-Methylmaleylacetate => NAD + 2-Methyl-3-oxoadipate | cytosol | 1.3.1.32 | CP033092_2_1142 or CP033092_2_117 or CP033092_2_2327 or CP033092_2_2393 or CP033092_2_2416 or CP033092_2_3471 | -